A KEGG organism pathway
Organism: Paracoccus fistulariae (Prokaryotes > Bacteria > Alphaproteobacteria > Paracoccus)
The steps and any description are KEGG's general ones. This genome's genes are matched to them by orthology.
Only part of this genome's gene assignments is listed here.

Reactions
  2-Hydroxymuconate semialdehyde => 2-Hydroxy-2,4-pentadienoate. 2-Hydroxy-2,4-pentadienoate + Formate <=> 2-Hydroxymuconate semialdehyde + H2O (R02604, EC 3.7.1.9). Catalysed by 2-hydroxymuconate-semialdehyde hydrolase: JHX87_04715.
  2-Hydroxy-2,4-pentadienoate => 4-Hydroxy-2-oxopentanoate. 2-Hydroxy-2,4-pentadienoate + H2O <=> 4-Hydroxy-2-oxopentanoate (R02601, EC 4.2.1.80). Catalysed by 2-keto-4-pentenoate hydratase: JHX87_04705.
  4-Hydroxy-2-oxopentanoate => Pyruvate + Acetaldehyde. Acetaldehyde + Pyruvate <=> 4-Hydroxy-2-oxopentanoate (R00750, EC 4.1.3.39). Catalysed by 4-hydroxy 2-oxovalerate aldolase: dmpG (JHX87_04695).
  Acetaldehyde => Acetyl-CoA. Acetaldehyde + CoA + NAD+ <=> Acetyl-CoA + NADH + H+ (R00228, EC 1.2.1.10). Catalysed by acetaldehyde dehydrogenase: JHX87_04700.
  2-Hydroxy-5-methyl-cis,cis-muconic semialdehyde => 2-Hydroxy-cis-hex-2,4-dienoate. 2-Hydroxy-5-methyl-cis,cis-muconic semialdehyde + H2O <=> Formate + 2-Hydroxy-cis-hex-2,4-dienoate (R05865, EC 3.7.1.9). Catalysed by 2-hydroxymuconate-semialdehyde hydrolase: JHX87_04715.
  trans-Cinnamate => cis-3-(3-Carboxyethenyl)-3,5-cyclohexadiene-1,2-diol. trans-Cinnamate + Oxygen + NADH + H+ <=> cis-3-(3-Carboxyethenyl)-3,5-cyclohexadiene-1,2-diol + NAD+ (R06783, EC 1.14.12.19). Catalysed by 3-phenylpropionate/trans-cinnamate dioxygenase ferredoxin reductase component: JHX87_09570.
  2-Hydroxy-5-carboxymethylmuconate semialdehyde => 5-Carboxymethyl-2-hydroxymuconate. 2-Hydroxy-5-carboxymethylmuconate semialdehyde + NAD+ + H2O <=> 5-Carboxymethyl-2-hydroxymuconate + NADH + H+ (R04418, EC 1.2.1.60). Catalysed by 5-carboxymethyl-2-hydroxymuconic-semialdehyde dehydrogenase: hpaE (JHX87_13945).
  2-Oxo-2,3-dihydrofuran-5-acetate => 3-Oxoadipate. 2-Oxo-2,3-dihydrofuran-5-acetate + H2O <=> 3-Oxoadipate (R02991, EC 3.1.1.24). Catalysed by 3-oxoadipate enol-lactonase: pcaD (JHX87_03870).
  3,4-Dihydroxybenzoate => 3-Carboxy-cis,cis-muconate. 3,4-Dihydroxybenzoate + Oxygen <=> 3-Carboxy-cis,cis-muconate (R01631, EC 1.13.11.3). Catalysed by protocatechuate 3,4-dioxygenase, alpha subunit: pcaG (JHX87_03885); protocatechuate 3,4-dioxygenase, beta subunit: pcaH (JHX87_03880).
  3-Carboxy-cis,cis-muconate => 2-Carboxy-2,5-dihydro-5-oxofuran-2-acetate. 2-Carboxy-2,5-dihydro-5-oxofuran-2-acetate <=> 3-Carboxy-cis,cis-muconate (R03307, EC 5.5.1.2). Catalysed by 3-carboxy-cis,cis-muconate cycloisomerase: JHX87_03895.
  2-Carboxy-2,5-dihydro-5-oxofuran-2-acetate => 2-Oxo-2,3-dihydrofuran-5-acetate. 2-Carboxy-2,5-dihydro-5-oxofuran-2-acetate <=> 2-Oxo-2,3-dihydrofuran-5-acetate + CO2 (R03470, EC 4.1.1.44). Catalysed by 4-carboxymuconolactone decarboxylase: JHX87_00595, JHX87_02770, pcaC (JHX87_03875), JHX87_15150.
  4-Hydroxybenzoate => 3,4-Dihydroxybenzoate. 4-Hydroxybenzoate + Oxygen + NADPH + H+ <=> 3,4-Dihydroxybenzoate + NADP+ + H2O (R01298, EC 1.14.13.2). Catalysed by p-hydroxybenzoate 3-monooxygenase: pobA (JHX87_03865).
  2-Hydroxy-6-oxoocta-2,4,7-trienoate => Acrylic acid + 2-Hydroxy-2,4-pentadienoate. 2-Hydroxy-6-oxoocta-2,4,7-trienoate + H2O <=> 2-Hydroxy-2,4-pentadienoate + Acrylic acid (R05362, EC 3.7.1.9). Catalysed by 2-hydroxymuconate-semialdehyde hydrolase: JHX87_04715.
  Phenylpropanoate => cis-3-(Carboxy-ethyl)-3,5-cyclo-hexadiene-1,2-diol. Phenylpropanoate + Oxygen + NADH + H+ <=> cis-3-(Carboxy-ethyl)-3,5-cyclo-hexadiene-1,2-diol + NAD+ (R06782, EC 1.14.12.19). Catalysed by 3-phenylpropionate/trans-cinnamate dioxygenase ferredoxin reductase component: JHX87_09570.
  1-Hydroxymethylnaphthalene => 1-Naphthaldehyde. 1-Hydroxymethylnaphthalene + NAD+ <=> 1-Naphthaldehyde + NADH + H+ (R06917, EC 1.1.1.1). Catalysed by S-(hydroxymethyl)glutathione dehydrogenase / alcohol dehydrogenase: JHX87_12320; alcohol dehydrogenase, propanol-preferring: adhP (JHX87_12585).
  (2-Naphthyl)methanol => 2-Naphthaldehyde. (2-Naphthyl)methanol + NAD+ <=> 2-Naphthaldehyde + NADH + H+ (R06927, EC 1.1.1.1). Catalysed by S-(hydroxymethyl)glutathione dehydrogenase / alcohol dehydrogenase: JHX87_12320; alcohol dehydrogenase, propanol-preferring: adhP.

Name of this pathway: Degradation of aromatic compounds - Paracoccus fistulariae
KEGG pathway pfis01220
Class: Pathway map
